Purine metabolism in Streptobacillus moniliformis (strain ATCC 14647 / DSM 12112 / NCTC 10651 / 9901)
Subsystem of Path2Models BMID000000140331, a genome-scale metabolic model of Streptobacillus moniliformis (strain ATCC 14647 / DSM 12112 / NCTC 10651 / 9901). It holds 82 reactions and 82 genes.
The model assigns no subsystems; reactions are grouped by the KEGG pathway of their KEGG reaction, so a group may be only a fragment of its pathway. Arrows are two-way because the pipeline did not curate directions.

- pyruvate + ATP <-> H(+) + ADP + phosphoenolpyruvate in the intracellular. ATP:pyruvate 2-O-phosphotransferase (EC 2.7.1.40), encoded by pykF or MetaCyc_GHY8_427_MONOMER.
- H(+) + pyruvate + GTP <-> H(+) + GDP(2-) + phosphoenolpyruvate in the intracellular. GTP:pyruvate 2-O-phosphotransferase (EC 2.7.1.40), encoded by pykF.
- thioredoxin + GDP(2-) <-> thioredoxin disulfide + H2O + dGDP in the intracellular. 2'-Deoxyguanosine 5'-diphosphate:oxidized-thioredoxin 2'-oxidoreductase (EC 1.17.4.1), encoded by nrdE or nrdF.
- dGDP + ADP <-> ATP + dGMP(2-) in the intracellular. ATP:dGMP phosphotransferase (EC 2.7.4.12, 2.7.4.8), encoded by gmk.
- H2O + dGMP(2-) <-> 2'-deoxyguanosine + phosphate in the intracellular. 2'-Deoxyguanosine 5'-monophosphate phosphohydrolase (EC 3.1.3.2, 3.1.3.31, 3.1.3.5, 3.1.3.6, 3.6.1.11), encoded by nadN.
- guanine + 2-deoxy-alpha-D-ribose 1-phosphate(2-) <-> 2'-deoxyguanosine + phosphate in the intracellular. Deoxyguanosine:orthophosphate ribosyltransferase (EC 2.4.2.1, 2.4.2.4), encoded by deoD or SMON_RS03880 or MetaCyc_GHY8_533_MONOMER.
- H2O + dGTP(3-) <-> H(+) + triphosphate(4-) + 2'-deoxyguanosine in the intracellular. dGTP triphosphohydrolase (EC 3.1.5.1), encoded by SMON_RS05020 or MetaCyc_GHY8_1023_MONOMER.
- H(+) + dGMP(2-) + ADP <-> ATP + 2'-deoxyguanosine in the intracellular. ATP:deoxyguanosine 5'-phosphotransferase (EC 2.7.1.113, 2.7.1.74), encoded by nadN.
- H2O + dGTP(3-) <-> H(+) + diphosphate(3-) + dGMP(2-) in the intracellular. 2'-Deoxyguanosine 5'-triphosphate diphosphohydrolase (EC 3.5.4.25, 3.6.1.-, 3.6.1.19, 3.6.1.23, 3.6.1.55, 3.6.1.56), encoded by rdgB.
- H2O + L-glutamine zwitterion + 5-phosphoribosyl diphosphate <-> diphosphate(3-) + 5-phosphonato-D-ribosylaminium(1-) + L-glutamate in the intracellular. 5-phosphoribosylamine:diphosphate phospho-alpha-D-ribosyltransferase (glutamate-amidating) (EC 2.4.2.14), encoded by purF or MetaCyc_GHY8_50_MONOMER.
- H2O + 5'-xanthylate(2-) + ATP + L-glutamine zwitterion <-> 2 H(+) + diphosphate(3-) + GMP(3-) + AMP + L-glutamate in the intracellular. Xanthosine-5'-phosphate:L-glutamine amido-ligase (AMP-forming) (EC 6.3.4.1, 6.3.5.2), encoded by guaA or MetaCyc_GHY8_1475_MONOMER.
- H2O + ATP + L-glutamine zwitterion + N(2)-formyl-N(1)-(5-phospho-D-ribosyl)glycinamide(2-) <-> H(+) + 2-(Formamido)-N1-(5-prime-phosphoribosyl)acetamidine + ADP + L-glutamate + phosphate in the intracellular. 5'-Phosphoribosylformylglycinamide:L-glutamine amido-ligase (ADP-forming) (EC 6.3.5.3), encoded by SMON_RS00220 or MetaCyc_GHY8_46_MONOMER.
- H(+) + ATP + 2-(Formamido)-N1-(5-prime-phosphoribosyl)acetamidine <-> H(+) + 5-amino-1-(5-phosphonato-D-ribosyl)imidazol-3-ium + ADP + phosphate in the intracellular. 2-(Formamido)-N1-(5-phosphoribosyl)acetamidine cyclo-ligase (ADP-forming) (EC 6.3.3.1), encoded by purM or MetaCyc_GHY8_51_MONOMER.
- 2 H(+) + 5-carboxylatoamino-1-(5-O-phosphonato-D-ribosyl)imidazole(3-) + ADP + phosphate <-> ATP + 5-amino-1-(5-phosphonato-D-ribosyl)imidazol-3-ium + bicarbonate in the intracellular. 5-amino-1-(5-phospho-D-ribosyl)imidazole:carbon-dioxide ligase (ADP-forming) (EC 6.3.4.18), no gene assigned.
- 2 H(+) + 5-amino-1-(5-phosphonato-D-ribosyl)imidazole-4-carboxylate <-> CO(2) + 5-amino-1-(5-phosphonato-D-ribosyl)imidazol-3-ium in the intracellular. 1-(5-phospho-D-ribosyl)-5-amino-4-imidazolecarboxylate carboxy-lyase (EC 4.1.1.21), encoded by MetaCyc_GHY8_47_MONOMER.
- 2 H(+) + carbamoyl phosphate(2-) + ADP <-> CO(2) + NH4(+) + ATP in the intracellular. ATP:carbamate phosphotransferase (EC 2.7.2.2), encoded by arcC or MetaCyc_GHY8_186_MONOMER.
- H(+) + H2O + 2'-deoxyadenosine <-> NH4(+) + 2'-deoxyinosine in the intracellular. Deoxyadenosine aminohydrolase (EC 3.5.4.17, 3.5.4.4), encoded by add or MetaCyc_GHY8_1261_MONOMER.
- hypoxanthine + 2-deoxy-alpha-D-ribose 1-phosphate(2-) <-> phosphate + 2'-deoxyinosine in the intracellular. Deoxyinosine:orthophosphate ribosyltransferase (EC 2.4.2.1, 2.4.2.4), encoded by deoD or SMON_RS03880 or MetaCyc_GHY8_533_MONOMER.
- H(+) + H2O + adenosine <-> NH4(+) + inosine in the intracellular. Adenosine aminohydrolase (EC 3.5.4.4), encoded by add or MetaCyc_GHY8_1261_MONOMER.
- inosine + phosphate <-> IMP(2-) + H2O in the intracellular. Inosine 5'-monophosphate phosphohydrolase (EC 3.1.3.1, 3.1.3.31, 3.1.3.5), encoded by nadN or MetaCyc_GHY8_562_MONOMER.
- H(+) + IMP(2-) + L-aspartate(1-) + GTP <-> 2 H(+) + GDP(2-) + N(6)-(1,2-dicarboxylatoethyl)-AMP(4-) + phosphate in the intracellular. IMP:L-aspartate ligase (GDP-forming) (EC 6.3.4.4), encoded by SMON_RS01685 or MetaCyc_GHY8_344_MONOMER.
- AMP + fumarate(2-) <-> N(6)-(1,2-dicarboxylatoethyl)-AMP(4-) in the intracellular. N6-(1,2-dicarboxyethyl)AMP AMP-lyase (fumarate-forming) (EC 4.3.2.2), encoded by purB or MetaCyc_GHY8_345_MONOMER.
- H(+) + GMP(3-) + ATP <-> GDP(2-) + ADP in the intracellular. ATP:GMP phosphotransferase (EC 2.7.4.8), encoded by gmk or MetaCyc_GHY8_506_MONOMER.
- A 3'-phosphopolynucleotide + phosphate <-> GDP(2-) + A 3'-phosphopolynucleotide in the intracellular. polyribonucleotide:phosphate guanylyltransferase (EC 2.7.7.8), encoded by pnp.
- A 3'-phosphopolynucleotide + phosphate <-> A 3'-phosphopolynucleotide + ADP in the intracellular. polyribonucleotide:phosphate adenylyltransferase (EC 2.7.7.8), encoded by pnp.
- ATP + A 3'-phosphopolynucleotide <-> diphosphate(3-) + A 3'-phosphopolynucleotide in the intracellular. ATP:polynucleotide adenylyltransferase (EC 2.7.7.19, 2.7.7.48, 2.7.7.6), encoded by SMON_RS01740 or rpoB or rpoC or rpoZ.
- A 3'-phosphopolynucleotide + GTP <-> diphosphate(3-) + A 3'-phosphopolynucleotide in the intracellular. GTP:RNA guanylyltransferase (DNA-directed) (EC 2.7.7.48, 2.7.7.6), encoded by SMON_RS01740 or rpoB or rpoC or rpoZ.
- diphosphate(3-) + DNA <-> dATP + DNA in the intracellular. Deoxyadenosine 5'-triphosphate:DNA deoxynucleotidyltransferase (DNA-directed) (EC 2.7.7.7), encoded by SMON_RS01695 or holA or dnaN or SMON_RS03275 or dnaX or SMON_RS03850 or polA or SMON_RS07500.
- thioredoxin + ATP <-> thioredoxin disulfide + H2O + dATP in the intracellular. 2'-Deoxyadenosine 5'-triphosphate:oxydized-thioredoxin 2'-oxidoreductase (EC 1.17.4.2), encoded by nrdD.
- pyruvate + dATP <-> H(+) + dADP + phosphoenolpyruvate in the intracellular. dATP:pyruvate 2-O-phosphotransferase (EC 2.7.1.40), encoded by pykF.
- thioredoxin + ADP <-> thioredoxin disulfide + H2O + dADP in the intracellular. 2'-Deoxyadenosine 5'-diphosphate:oxidized-thioredoxin 2'-oxidoreductase (EC 1.17.4.1), encoded by nrdE or nrdF or MetaCyc_GHY8_565_MONOMER or MetaCyc_GHY8_566_MONOMER.
- dADP + ADP <-> ATP + dAMP in the intracellular. ATP:dAMP phosphotransferase (EC 2.7.4.11, 2.7.4.3), encoded by SMON_RS06870.
- H2O + dAMP <-> 2'-deoxyadenosine + phosphate in the intracellular. 2'-Deoxyadenosine 5'-monophosphate phosphohydrolase (EC 3.1.3.5), encoded by nadN.
- adenine + 2-deoxy-alpha-D-ribose 1-phosphate(2-) <-> 2'-deoxyadenosine + phosphate in the intracellular. Deoxyadenosine:orthophosphate ribosyltransferase (EC 2.4.2.1, 2.4.2.4), encoded by deoD or SMON_RS03880 or MetaCyc_GHY8_533_MONOMER.
- H(+) + dAMP + ADP <-> ATP + 2'-deoxyadenosine in the intracellular. ATP:deoxyadenosine 5'-phosphotransferase (EC 2.7.1.74, 2.7.1.76), encoded by nadN.
- ATP + dADP <-> dATP + ADP in the intracellular. ATP:dADP phosphotransferase (EC 2.7.4.6), encoded by pykF.
- thioredoxin + GTP <-> thioredoxin disulfide + H2O + dGTP(3-) in the intracellular. 2'-Deoxyguanosine 5'-triphosphate:oxydized-thioredoxin 2'-oxidoreductase (EC 1.17.4.2), encoded by nrdD.
- diphosphate(3-) + DNA <-> dGTP(3-) + DNA in the intracellular. Deoxyguanosine 5'-triphosphate:DNA deoxynucleotidyltransferase (DNA-directed) (EC 2.7.7.7), encoded by SMON_RS01695 or holA or dnaN or SMON_RS03275 or dnaX or SMON_RS03850 or polA or SMON_RS07500.
- pyruvate + dGTP(3-) <-> H(+) + dGDP + phosphoenolpyruvate in the intracellular. dGTP:pyruvate 2-O-phosphotransferase (EC 2.7.1.40), encoded by pykF.
- H(+) + ATP + dGDP <-> dGTP(3-) + ADP in the intracellular. ATP:dGDP phosphotransferase (EC 2.7.4.6), encoded by pykF.
- adenine + 5-phosphoribosyl diphosphate <-> diphosphate(3-) + AMP in the intracellular. AMP:diphosphate phospho-D-ribosyltransferase (EC 2.4.2.7, 2.4.2.8), encoded by SMON_RS01915 or MetaCyc_GHY8_391_MONOMER.
- 2 H(+) + diphosphate(3-) + GMP(3-) + AMP <-> NH4(+) + 5'-xanthylate(2-) + ATP in the intracellular. Xanthosine-5'-phosphate:ammonia ligase (AMP-forming) (EC 6.3.4.1, 6.3.5.2), encoded by guaA or MetaCyc_GHY8_1475_MONOMER.
- H(+) + NADH(2-) + 5'-xanthylate(2-) <-> IMP(2-) + H2O + NAD(+) in the intracellular. IMP:NAD+ oxidoreductase (EC 1.1.1.205), encoded by guaB or MetaCyc_GHY8_978_MONOMER.
- hypoxanthine + 5-phosphoribosyl diphosphate <-> diphosphate(3-) + IMP(2-) in the intracellular. IMP:diphosphate phospho-D-ribosyltransferase (EC 2.4.2.8), encoded by hpt or hpt or MetaCyc_GHY8_343_MONOMER or MetaCyc_GHY8_535_MONOMER.
- H2O + ITP(3-) <-> H(+) + diphosphate(3-) + IMP(2-) in the intracellular. Inosine 5'-triphosphate pyrophosphohydrolase (EC 3.6.1.-, 3.6.1.19, 3.6.1.8), encoded by rdgB.
- IMP(2-) + H2O <-> 5-formamido-1-(5-phospho-D-ribosyl)imidazole-4-carboxamide(2-) in the intracellular. IMP 1,2-hydrolase (decyclizing) (EC 2.1.2.3, 3.5.4.10), encoded by purH or MetaCyc_GHY8_53_MONOMER.
- 10-formyltetrahydrofolate(2-) + 5-amino-1-(5-phospho-D-ribosyl)imidazole-4-carboxamide(2-) <-> 5-formamido-1-(5-phospho-D-ribosyl)imidazole-4-carboxamide(2-) + (6S)-5,6,7,8-tetrahydrofolate in the intracellular. 10-Formyltetrahydrofolate:5'-phosphoribosyl-5-amino-4-imidazolecarboxamide formyltransferase (EC 2.1.2.3), encoded by purH or purN or SMON_RS01380 or MetaCyc_GHY8_53_MONOMER.
- ATP + 5-amino-1-(5-phospho-D-ribosyl)imidazole-4-carboxamide(2-) + formate <-> 5-formamido-1-(5-phospho-D-ribosyl)imidazole-4-carboxamide(2-) + ADP + phosphate in the intracellular. 5-formaminoimidazole-4-carboxamide-1-beta-D-ribofuranosyl 5'-monophosphate synthetase (EC 6.3.4.-), encoded by purH.
- H(+) + N(2)-formyl-N(1)-(5-phospho-D-ribosyl)glycinamide(2-) + (6S)-5,6,7,8-tetrahydrofolate <-> 10-formyltetrahydrofolate(2-) + N(1)-(5-phospho-D-ribosyl)glycinamide(1-) in the intracellular. 10-Formyltetrahydrofolate:5'-phosphoribosylglycinamide formyltransferase (EC 2.1.2.2), encoded by purN or purH or SMON_RS01380 or MetaCyc_GHY8_54_MONOMER.
- H(+) + N(1)-(5-phospho-D-ribosyl)glycinamide(1-) + ADP + phosphate <-> glycine + ATP + 5-phosphonato-D-ribosylaminium(1-) in the intracellular. 5-Phospho-D-ribosylamine:glycine ligase (ADP-forming) (EC 6.3.4.13), encoded by purD or MetaCyc_GHY8_54_MONOMER.
- hypoxanthine + D-ribose 5-phosphate <-> IMP(2-) + H2O in the intracellular. 5'-Inosinate phosphoribohydrolase (EC 3.2.2.12), encoded by hpt or hpt.
- 9H-xanthine + 5-phosphoribosyl diphosphate <-> diphosphate(3-) + 5'-xanthylate(2-) in the intracellular. XMP:pyrophosphate phosphoribosyltransferase (EC 2.4.2.22, 2.4.2.8), encoded by hpt or hpt.
- guanine + 5-phosphoribosyl diphosphate <-> diphosphate(3-) + GMP(3-) in the intracellular. GMP:diphosphate 5-phospho-alpha-D-ribosyltransferase (EC 2.4.2.22, 2.4.2.7, 2.4.2.8), encoded by hpt or hpt or SMON_RS01915 or MetaCyc_GHY8_343_MONOMER or MetaCyc_GHY8_535_MONOMER.
- guanosine + phosphate <-> GMP(3-) + H2O in the intracellular. Guanosine 5'-monophosphate phosphohydrolase (EC 3.1.3.1, 3.1.3.2, 3.1.3.25, 3.1.3.31, 3.1.3.5, 3.1.3.6, 3.6.1.11), encoded by nadN or MetaCyc_GHY8_562_MONOMER.
- H2O + GTP <-> H(+) + diphosphate(3-) + GMP(3-) in the intracellular. GTP diphosphohydrolase (diphosphate-forming) (EC 3.5.4.25, 3.6.1.19, 3.6.1.55, 3.6.1.8, 3.6.1.9), encoded by rdgB.
- H(+) + diphosphate(3-) + 5'-xanthylate(2-) <-> XTP(3-) + H2O in the intracellular. XTP pyrophosphohydrolase (EC 3.6.1.-, 3.6.1.19), encoded by rdgB.
- dITP + H2O <-> H(+) + diphosphate(3-) + dIMP in the intracellular. 2'-Deoxyinosine-5'-triphosphate pyrophosphohydrolase (EC 3.6.1.-, 3.6.1.19), encoded by rdgB.
- 5-phosphoribosyl diphosphate + 5-amino-4-imidazolecarboxyamide <-> diphosphate(3-) + 5-amino-1-(5-phospho-D-ribosyl)imidazole-4-carboxamide(2-) in the intracellular. 1-(5'-Phosphoribosyl)-5-amino-4-imidazolecarboxamide:pyrophosphate phosphoribosyltransferase (EC 2.4.2.7), encoded by SMON_RS01915.
- (2S)-2-[5-amino-1-(5-O-phosphonato-beta-D-ribosyl)imidazole-4-carboxamido]succinate <-> 5-amino-1-(5-phospho-D-ribosyl)imidazole-4-carboxamide(2-) + fumarate(2-) in the intracellular. 1-(5'-Phosphoribosyl)-5-amino-4-(N-succinocarboxamide)-imidazole AMP-lyase (EC 4.3.2.2), encoded by purB or MetaCyc_GHY8_345_MONOMER.
- H(+) + guanosine 3',5'-bis(diphosphate) + H2O <-> diphosphate(3-) + GDP(2-) in the intracellular. guanosine-3',5'-bis(diphosphate) 3'-diphosphohydrolase (EC 3.1.7.2), encoded by MetaCyc_GHY8_851_MONOMER.
- H(+) + GTP + ADP <-> ATP + GDP(2-) in the intracellular. ATP:GDP phosphotransferase (EC 2.7.4.6, 2.7.4.8), encoded by pykF.
- H(+) + H2O + GTP <-> H(+) + GDP(2-) + phosphate in the intracellular. GTP phosphohydrolase (EC 3.6.1.15, 3.6.1.3, 3.6.1.5, 3.6.5.-, 3.6.5.1, 3.6.5.2, 3.6.5.3, 3.6.5.4, 3.6.5.5, 3.6.5.6, 3.6.5.n1), encoded by MetaCyc_GHY8_1251_MONOMER or MetaCyc_GHY8_731_MONOMER.
- H2O + 5'-xanthylate(2-) <-> xanthosine + phosphate in the intracellular. Xanthosine 5'-phosphate phosphohydrolase (EC 3.1.3.5), encoded by nadN or MetaCyc_GHY8_562_MONOMER.
- 9H-xanthine + alpha-D-ribose 1-phosphate(2-) <-> xanthosine + phosphate in the intracellular. Xanthosine:orthophosphate ribosyltransferase (EC 2.4.2.-, 2.4.2.1), encoded by deoD or SMON_RS03880 or MetaCyc_GHY8_533_MONOMER.
- H2O + hypoxanthine + NAD(+) <-> H(+) + NADH(2-) + 9H-xanthine in the intracellular. hypoxanthine:NAD+ oxidoreductase (EC 1.1.1.204, 1.17.1.4), no gene assigned.
- hypoxanthine + alpha-D-ribose 1-phosphate(2-) <-> inosine + phosphate in the intracellular. inosine:phosphate alpha-D-ribosyltransferase (EC 2.4.2.1, 2.4.2.15, 2.4.2.44), encoded by deoD or SMON_RS03880 or MetaCyc_GHY8_533_MONOMER.
- H(+) + AMP + 5-phosphoribosyl diphosphate <-> ATP + D-ribose 5-phosphate in the intracellular. ATP:D-ribose-5-phosphate diphosphotransferase (EC 2.7.6.1), encoded by SMON_RS07335 or MetaCyc_GHY8_1497_MONOMER.
- H2O + ADP-D-ribose <-> 2 H(+) + AMP + D-ribose 5-phosphate in the intracellular. ADP-ribose ribophosphohydrolase (EC 3.6.1.-, 3.6.1.13, 3.6.1.21, 3.6.1.53), encoded by SMON_RS03705.
- H(+) + (2S)-2-[5-amino-1-(5-O-phosphonato-beta-D-ribosyl)imidazole-4-carboxamido]succinate + ADP + phosphate <-> ATP + L-aspartate(1-) + 5-amino-1-(5-phosphonato-D-ribosyl)imidazole-4-carboxylate in the intracellular. 1-(5-Phosphoribosyl)-5-amino-4-carboxyimidazole:L-aspartate ligase (ADP-forming) (EC 6.3.2.6), encoded by purC or MetaCyc_GHY8_49_MONOMER.
- 5-amino-1-(5-phosphonato-D-ribosyl)imidazole-4-carboxylate <-> 5-carboxylatoamino-1-(5-O-phosphonato-D-ribosyl)imidazole(3-) in the intracellular. 5-carboxyamino-1-(5-phospho-D-ribosyl)imidazole carboxymutase (EC 5.4.99.18), encoded by purE or MetaCyc_GHY8_47_MONOMER.
- AMP + ATP <-> 2 ADP in the intracellular. ATP:AMP phosphotransferase (EC 2.7.4.3), encoded by SMON_RS06870 or MetaCyc_GHY8_1396_MONOMER.
- H2O + ATP <-> H(+) + ADP + phosphate in the intracellular. ATP phosphohydrolase (EC 3.6.3.6), encoded by SMON_RS01295 or SMON_RS01300 or SMON_RS01305 or SMON_RS01310 or SMON_RS01315 or SMON_RS01320 or SMON_RS01325 or SMON_RS01330 or MetaCyc_GHY8_660_MONOMER or MetaCyc_GHY8_871_MONOMER.
- ATP + ADP <-> ATP + ADP in the intracellular. ATP:ADP phosphatransferase (EC 2.4.2.12, 2.7.4.6, 3.6.4.10), encoded by pykF.
- H(+) + AMP + ADP <-> adenosine + ATP in the intracellular. ATP:adenosine 5'-phosphotransferase (EC 2.7.1.20, 2.7.1.74), encoded by nadN.
- adenosine + phosphate <-> AMP + H2O in the intracellular. Adenosine 5'-monophosphate phosphohydrolase (EC 3.1.3.1, 3.1.3.2, 3.1.3.31, 3.1.3.5, 3.1.3.6, 3.6.1.11, 3.6.1.5, 3.6.1.9), encoded by nadN or MetaCyc_GHY8_562_MONOMER.
- adenosine + phosphate <-> adenine + alpha-D-ribose 1-phosphate(2-) in the intracellular. Adenosine:phosphate alpha-D-ribosyltransferase (EC 2.4.2.1, 2.4.2.28), encoded by deoD or SMON_RS03880 or MetaCyc_GHY8_533_MONOMER.
- H2O + adenosine <-> adenine + beta-D-ribose in the intracellular. Adenosine ribohydrolase (EC 3.2.2.1, 3.2.2.7, 3.2.2.8), encoded by deoD or SMON_RS03880.
- guanine + alpha-D-ribose 1-phosphate(2-) <-> guanosine + phosphate in the intracellular. guanosine:phosphate alpha-D-ribosyltransferase (EC 2.4.2.1, 2.4.2.15), encoded by deoD or SMON_RS03880.
- oxalurate + phosphate <-> carbamoyl phosphate(2-) + oxamate in the intracellular. Carbamoyl-phosphate:oxamate carbamoyltransferase (EC 2.1.3.5), no gene assigned.
- H(+) + oxalurate + NADPH <-> (-)-ureidoglycolate + NADP(+) in the intracellular. (S)-Ureidoglycolate:NADP+ oxidoreductase (EC 1.1.1.154), no gene assigned.
- 2 H(+) + guanosine 3',5'-bis(diphosphate) + phosphate <-> H(+) + guanosine 3'-diphosphate 5'-triphosphate + H2O in the intracellular. guanosine 3'-diphosphate 5'-triphosphate 5'-phosphohydrolase (EC 3.6.1.11, 3.6.1.40), no gene assigned.
- H(+) + AMP + guanosine 3'-diphosphate 5'-triphosphate <-> ATP + GTP in the intracellular. ATP:GTP 3'-diphosphotransferase (EC 2.7.6.5), encoded by SMON_RS04180 or MetaCyc_GHY8_851_MONOMER.

Genes: pykF, MetaCyc_GHY8_427_MONOMER, SMON_RS07335, MetaCyc_GHY8_1497_MONOMER, nrdE, nrdF, purF, MetaCyc_GHY8_50_MONOMER, purD, MetaCyc_GHY8_54_MONOMER, purN, purH, SMON_RS01380, purM, MetaCyc_GHY8_51_MONOMER, MetaCyc_GHY8_53_MONOMER, purB, MetaCyc_GHY8_345_MONOMER, purC, MetaCyc_GHY8_49_MONOMER, pnp, SMON_RS01740, rpoB, rpoC, rpoZ, nrdD, SMON_RS01695, holA, dnaN, SMON_RS03275, dnaX, SMON_RS03850, polA, SMON_RS07500, MetaCyc_GHY8_565_MONOMER, MetaCyc_GHY8_566_MONOMER, SMON_RS06870, MetaCyc_GHY8_1396_MONOMER, SMON_RS01685, MetaCyc_GHY8_344_MONOMER, nadN, MetaCyc_GHY8_562_MONOMER, SMON_RS01915, MetaCyc_GHY8_391_MONOMER, add, MetaCyc_GHY8_1261_MONOMER, deoD, SMON_RS03880, MetaCyc_GHY8_533_MONOMER, guaB, MetaCyc_GHY8_978_MONOMER, guaA, MetaCyc_GHY8_1475_MONOMER, hpt, MetaCyc_GHY8_343_MONOMER, MetaCyc_GHY8_535_MONOMER, gmk, MetaCyc_GHY8_506_MONOMER, SMON_RS04180, MetaCyc_GHY8_851_MONOMER, SMON_RS00220, MetaCyc_GHY8_46_MONOMER, rdgB, SMON_RS05020, MetaCyc_GHY8_1023_MONOMER, SMON_RS03705, arcC, MetaCyc_GHY8_186_MONOMER, purE, MetaCyc_GHY8_47_MONOMER, SMON_RS01295, SMON_RS01300, SMON_RS01305, SMON_RS01310, SMON_RS01315, SMON_RS01320, SMON_RS01325, SMON_RS01330, MetaCyc_GHY8_660_MONOMER, MetaCyc_GHY8_871_MONOMER, MetaCyc_GHY8_1251_MONOMER, MetaCyc_GHY8_731_MONOMER